Vitamin B6 metabolism in Moorella thermoacetica ATCC 39073
Subsystem of KBase model GCF_000013105.1, a genome-scale metabolic model of Moorella thermoacetica ATCC 39073. It holds 4 reactions and 6 genes.
The model file names no subsystems; reactions are grouped by the subsystem or pathway that their identifiers have in BiGG, VMH, KEGG or MetaCyc, so a group may be only a fragment of its pathway.

- H2O + NAD + D-Erythrose4-phosphate → NADH + 2 H+ + 4-Phosphoerythronate in the cytosol. D-erythrose 4-phosphate:NAD+ oxidoreductase (EC 1.2.1.72), encoded by Moth_0262.
- NAD + 4-(Phosphonooxy)-threonine ⇌ NADH + H+ + 2-Amino-3-oxo-4-phosphonooxybutyrate in the cytosol. NAD-dependent threonine 4-phosphate dehydrogenase (EC 1.1.1.262), encoded by Moth_0727.
- H2O + 4-(Phosphonooxy)-threonine → Phosphate + 4-Hydroxy-L-threonine in the cytosol. O-Phospho-4-hydroxy-L-threonine phospho-lyase (adding water) (EC 4.2.3.1), encoded by Moth_1306 and Moth_1998.
- L-Glutamine + Glyceraldehyde3-phosphate + D-Ribulose5-phosphate → 3 H2O + Phosphate + Pyridoxal phosphate + L-Glutamate + H+ in the cytosol. Pyridoxal 5-phosphate synthase, encoded by Moth_0010 or Moth_0009.

Genes: Moth_0262, Moth_0727, Moth_1306, Moth_1998, Moth_0010, Moth_0009